One subsystem of Leptolyngbya_sp.O-77 (paromita98/RECONSTRUCTION-OF-GENOME-SCALE-METABOLIC-MODEL), a genome-scale metabolic model of an organism or community that the file does not name: 6 reactions and 2 genes.

1. L-Tryptophan:2-oxoglutarate aminotransferase, EC 2.6.1.1, 2.6.1.57, 2.6.1.27
   2-Oxoglutarate + L-Tryptophan <-> L-Glutamate + Indolepyruvate  (cytosol)
   Genes: NZ_AP017367_1_1030362_1029211

2. 5-Hydroxy-L-tryptophan:2-oxoglutarate aminotransferase, EC 2.6.1.1, 2.6.1.57, 2.6.1.27
   2-Oxoglutarate + 5-Hydroxy-L-tryptophan <-> L-Glutamate + 5-Hydroxyindolepyruvate  (cytosol)
   Genes: NZ_AP017367_1_1030362_1029211

3. Phenyllactate:NAD+ oxidoreductase, EC 1.1.1.110, 1.1.1.222
   NAD + PLCT <-> H+ + NADH + Phenylpyruvate  (cytosol)
   Genes: NZ_AP017367_1_1504691_1503699

4. Phenyllactate:NADP+ oxidoreductase, EC 1.1.1.110, 1.1.1.222
   NADP + PLCT <-> H+ + NADPH + Phenylpyruvate  (cytosol)
   Genes: NZ_AP017367_1_1504691_1503699

5. 4-hydroxyphenyllactate:NAD+ oxidoreductase, EC 1.1.1.110, 1.1.1.222
   NAD + HPL <-> H+ + NADH + p-hydroxyphenylpyruvate  (cytosol)
   Genes: NZ_AP017367_1_1504691_1503699

6. 4-Hydroxyphenyllactate:NADP+ oxidoreductase, EC 1.1.1.110, 1.1.1.222
   NADP + HPL <-> H+ + NADPH + p-hydroxyphenylpyruvate  (cytosol)
   Genes: NZ_AP017367_1_1504691_1503699

Genes: NZ_AP017367_1_1030362_1029211, NZ_AP017367_1_1504691_1503699

Subsystem: rosmarinic acid biosynthesis I